Pyruvate metabolism in Helicobacter pylori PeCan4
Subsystem of 765963.4 (emmamglass/PATHGENN), a genome-scale metabolic model of Helicobacter pylori PeCan4. It holds 6 reactions and 8 genes.
The model file names no subsystems; reactions are grouped by the subsystem or pathway that their identifiers have in BiGG, VMH, KEGG or MetaCyc, so a group may be only a fragment of its pathway.
Identifiers like hpc:HPPC_00435 are KEGG genes, often of other species, which seem to stand in for this genome's matching genes.

- L-Malate + FAD <-> Oxaloacetate + FADH2 in the cytosol. (S)-Malate:(acceptor) oxidoreductase (EC 1.1.5.4), encoded by hpc:HPPC_00435.
- (R)-S-Lactoylglutathione + H2O <-> D-Lactate + GSH + H+ in the cytosol. Glyoxalase Ii (EC 3.1.2.6), encoded by roc:HF520_14930 or hpc:HPPC_04100 or crs:FQB35_10115.
- H2O + ATP + Pyruvate -> Phosphate + AMP + Phosphoenolpyruvate + 3 H+ in the cytosol. ATP:pyruvate, water phosphotransferase (EC 2.7.9.2), encoded by hpc:HPPC_00610.
- H2O + Acetylphosphate -> Phosphate + Acetate + H+ in the cytosol. Acylphosphatase (EC 3.6.1.7), encoded by kol:Kole_0583.
- ATP + Acetate -> Acetyl adenylate + PPi in the cytosol. ATP:acetate adenylyltransferase (EC 6.2.1.1), encoded by lok:Loa_02491 or hpc:HPPC_02025.
- CoA + Acetyl adenylate <-> AMP + Acetyl-CoA + H+ in the cytosol. Acetyl Adenylate:Coa Acetyltransferase (EC 6.2.1.1), encoded by lok:Loa_02491 or hpc:HPPC_02025.